One subsystem of 370_genome (pavan-kumar-s/community_modelling), a genome-scale metabolic model of an organism or community that the file does not name: 15 reactions and 2 genes.

1. ATP:2'-deoxy-5-hydroxymethylcytidine-5'-diphosphate phosphotransferase, EC 2.7.4.6
   ATP + 2'-Deoxy-5-hydroxymethylcytidine-5'-diphosphate ⇌ ADP + 2'-Deoxy-5-hydroxymethylcytidine-5'-triphosphate  (cytosol)

2. ATP:UDP phosphotransferase, EC 2.7.4.6
   ATP + UDP ⇌ ADP + UTP  (cytosol)

3. ATP:GDP phosphotransferase, EC 2.7.4.6
   ATP + GDP ⇌ ADP + GTP  (cytosol)

4. ATP:nucleoside-diphosphate phosphotransferase, EC 2.7.4.6
   ATP + NDP ⇌ ADP + NTP  (cytosol)

5. ATP:CDP phosphotransferase, EC 2.7.4.6
   ATP + CDP ⇌ ADP + CTP  (cytosol)

6. ATP:IDP phosphotransferase, EC 2.7.4.6
   ATP + IDP ⇌ ADP + ITP  (cytosol)

7. ATP:dADP phosphotransferase, EC 2.7.4.6
   ATP + dADP ⇌ ADP + dATP  (cytosol)

8. ATP:dGDP phosphotransferase, EC 2.7.4.6
   ATP + dGDP ⇌ ADP + dGTP  (cytosol)

9. ATP:dTMP phosphotransferase, EC 2.7.4.12, 2.7.4.13, 2.7.4.9
   H+ + ATP + dTMP ⇌ ADP + dTDP  (cytosol)
   Genes: NODE_3_252592_251963

10. ATP:dTDP phosphotransferase, EC 2.7.4.6
   ATP + dTDP ⇌ ADP + TTP  (cytosol)

11. ATP:dUMP phosphotransferase, EC 2.7.4.12, 2.7.4.13, 2.7.4.9
   H+ + ATP + dUMP ⇌ ADP + dUDP  (cytosol)
   Genes: NODE_3_252592_251963

12. ATP:dUDP phosphotransferase, EC 2.7.4.6
   ATP + dUDP ⇌ ADP + dUTP  (cytosol)

13. ATP:dCDP phosphotransferase, EC 2.7.4.6
   ATP + dCDP ⇌ ADP + dCTP  (cytosol)

14. ATP:dIDP phosphotransferase, EC 2.7.4.6
   ATP + dIDP ⇌ ADP + dITP  (cytosol)

15. ATP:deoxynucleoside-phosphate phosphotransferase, EC 2.7.4.25, 2.7.4.14, 2.7.4.13
   ATP + Deoxynucleoside phosphate ⇌ ADP + Deoxynucleoside diphosphate  (cytosol)
   Genes: NODE_1_826116_825391

Genes: NODE_3_252592_251963, NODE_1_826116_825391

Subsystem: pyrimidine deoxyribonucleotide phosphorylation